AGORA2 Sarcina nov ERR1203922: genome-scale metabolic model of Sarcina nov ERR1203922 (version 2.01)
AGORA2 reconstructs the metabolism of human-associated microbes: drafts from KBase/ModelSEED refined with the DEMETER pipeline (Heinken et al. 2023, PMID 36658342).

The model has 1073 reactions, 998 metabolites and 642 genes. Metabolites by compartment: cytosol 881, extracellular space 117.

Subsystems (reactions, genes):
- Glycerophospholipid metabolism: 161, 23
- Exchange/demand reaction: 127, 107
- Transport, extracellular: 123, 109
- Fatty acid synthesis: 97, 10
- Nucleotide interconversion: 56, 27
- Cell wall biosynthesis: 36, 18
- Glycolysis/gluconeogenesis: 25, 24
- Vitamin B12 metabolism: 24, 13
- Pyrimidine synthesis: 23, 18
- Folate metabolism: 22, 13
- Pyruvate metabolism: 20, 21
- Peptide metabolism: 18, 7
- Starch and sucrose metabolism: 18, 12
- NAD metabolism: 16, 14
- Pentose phosphate pathway: 15, 15
- Arginine and proline metabolism: 14, 15
- Methionine and cysteine metabolism: 14, 17
- Terpenoid backbone biosynthesis: 14, 9
- Aminosugar metabolism: 13, 17
- Ubiquinone and other terpenoid-quinone biosynthesis: 13, 0
- Pyrimidine catabolism: 13, 9
- Purine synthesis: 11, 9
- Vitamin B2 metabolism: 10, 10
- Purine catabolism: 9, 11
- Valine, leucine, and isoleucine metabolism: 9, 5
- Thiamine metabolism: 9, 11
- Glycine, serine, alanine, and threonine metabolism: 9, 12
- Fructose and mannose metabolism: 9, 11
- Fatty acid oxidation: 8, 4
- CoA synthesis: 8, 6
- Alanine and aspartate metabolism: 8, 10
- Inositol phosphate metabolism: 7, 6
- Reactions with no subsystem: 7, 8
- Phenylalanine metabolism: 7, 7
- Galactose metabolism: 7, 15
- Lysine metabolism: 6, 6
- Glutamate metabolism: 6, 9
- Propanoate metabolism: 5, 9
- Heme synthesis: 5, 5
- Vitamin B6 metabolism: 5, 2
- Butanoate metabolism: 4, 5
- Nucleotide salvage pathway: 4, 5
- Pentose and glucuronate interconversions: 4, 4
- Cholesterol metabolism: 4, 5
- Glyoxylate and dicarboxylate metabolism: 4, 3
- Plant polysaccharide degradation: 4, 3
- Beta-alanine metabolism: 3, 1
- Glutathione metabolism: 3, 8
- Biotin metabolism: 3, 6
- Tetrahydrobiopterin metabolism: 3, 2
- Citric acid cycle: 3, 1
- Urea cycle: 3, 2
- Tyrosine metabolism: 2, 4
- Others: 2, 2
- Sulfur metabolism: 2, 3
- Nucleotide sugar metabolism: 2, 2
- tRNA Charging: 2, 2
- Lipopolysaccharide biosynthesis: 2, 2
- Histidine metabolism: 2, 3
- ROS detoxification: 2, 3
- Tryptophan metabolism: 1, 1
- Ascorbate and aldarate metabolism: 1, 1
- Miscellaneous: 1, 1
- Naphthalene degradation: 1, 1
- Oxidative phosphorylation: 1, 2
- Biosynthesis of siderophore group nonribosomal peptides: 1, 1
- Selenoamino acid metabolism: 1, 1
- Unassigned: 1, 1